Folate Metabolism in an organism or community that the file does not name
Subsystem of iCth446 (TrinhLab/ctherm-gem), a genome-scale metabolic model of an organism or community that the file does not name. It holds 8 reactions.
The model file names no subsystems; reactions are grouped by the subsystem or pathway that their identifiers have in BiGG, VMH, KEGG or MetaCyc, so a group may be only a fragment of its pathway.

1. 2-amino-4-hydroxy-6-hydroxymethyldihydropteridine diphosphokinase (HPPK)
   6-hydroxymethyl dihydropterin + ATP -> AMP + 2-Amino-4-hydroxy-6-hydroxymethyl-7-8-dihydropteridinediphosphate  (cytoplasm)

2. Dihydropteroate synthase (FOLD3), EC 2.5.1.15
   2-Amino-4-hydroxy-6-hydroxymethyl-7-8-dihydropteridinediphosphate + ABEE -> PPi + Dihydropteroate  (cytoplasm)

3. 5 formethyltetrahydrofolate cyclo ligase (FTHFCL), EC 6.3.3.2
   5-Formyltetrahydrofolate + ATP -> ADP + 5-10-Methenyltetrahydrofolate + Phosphate  (cytoplasm)

4. Methylenetetrahydrofolate dehydrogenase (NADP) (MTHFD), EC 1.5.1.5
   NADP + 5-10-Methylenetetrahydrofolate <-> 5-10-Methenyltetrahydrofolate + NADPH  (cytoplasm)

5. Methenyltetrahydrofolate cyclohydrolase (MTHFC), EC 1.5.1.15, 3.5.4.9
   5-10-Methenyltetrahydrofolate + H2O <-> 10-Formyltetrahydrofolate + H+  (cytoplasm)

6. FTHFL
   Formate + ATP + Tetrahydrofolate <-> ADP + 10-Formyltetrahydrofolate + Phosphate  (cytoplasm)

7. 5 10 methylenetetrahydrofolatereductase  NADPH (MTHFR3), EC 1.5.1.20
   H+ + NADPH + 5-10-Methylenetetrahydrofolate -> NADP + 5-Methyltetrahydrofolate  (cytoplasm)

8. Alkaline phosphatase  Dihydroneopterin (AKP1), EC 3.1.3.1
   7,8-Dihydroneopterin 3'-triphosphate + 3 H2O -> 3 Phosphate + 2 H+ + Dihydroneopterin  (cytoplasm)